A KEGG organism pathway
Organism: Klebsiella pneumoniae subsp. pneumoniae KPNIH32 (Prokaryotes > Bacteria > Enterobacteria > Klebsiella)
Projected from a reference pathway through KEGG orthologs, so not all of it need apply to this organism.

[Reaction sequence 1 (genes listed for only part of it)]
Step 1: Toluene => Benzyl alcohol. Reaction R02550. No gene is listed for this step.
Step 2: Benzyl alcohol => Benzaldehyde. Benzyl alcohol + NAD+ <=> Benzaldehyde + NADH + H+ (R01763, EC 1.1.1.90). Catalysed by aryl-alcohol dehydrogenase: KPNIH32_14800.
Step 3: Benzaldehyde => Benzoate. Benzaldehyde + NAD+ + H2O <=> Benzoate + NADH + H+ (R01419, EC 1.2.1.28). Catalysed by benzaldehyde dehydrogenase (NAD): KPNIH32_14655.

[Further reactions]
  3-Hydroxybenzaldehyde => 3-Hydroxybenzoate. 3-Hydroxybenzaldehyde + NAD+ + H2O <=> 3-Hydroxybenzoate + NADH + H+ (R07667, EC 1.2.1.28). Catalysed by benzaldehyde dehydrogenase (NAD): KPNIH32_14655.
  4-Hydroxybenzaldehyde => 4-Hydroxybenzoate. 4-Hydroxybenzaldehyde + NAD+ + H2O <=> 4-Hydroxybenzoate + NADH + H+ (R01293, EC 1.2.1.28). Catalysed by benzaldehyde dehydrogenase (NAD): KPNIH32_14655.
  4-Methylcatechol => 3-Methyl-cis,cis-hexadienedioate. 4-Methylcatechol + Oxygen <=> 3-Methyl-cis,cis-hexadienedioate (R05299, EC 1.13.11.1). Catalysed by catechol 1,2-dioxygenase: KPNIH32_14420.
  3-Methyl-cis,cis-hexadienedioate => 4-Methylmuconolactone. 4-Methylmuconolactone <=> 3-Methyl-cis,cis-hexadienedioate (R05300, EC 5.5.1.1). Catalysed by muconate cycloisomerase: KPNIH32_14430.
  3-Methyl-cis,cis-hexadienedioate <=> 3-Methylmuconolactone (R09229, EC 5.5.1.1). Catalysed by muconate cycloisomerase: KPNIH32_14430.
  3-Chloro-2-methyldienelactone => 3-Chloro-2-methylmaleylacetate. 3-Chloro-2-methyldienelactone + H2O <=> 3-Chloro-2-methylmaleylacetate (R09220, EC 3.1.1.45). Catalysed by carboxymethylenebutenolidase: KPNIH32_00940.
  2-Chloro-5-methyl-cis-dienelactone => 2-Chloro-5-methylmaleylacetate. 2-Chloro-5-methyl-cis-dienelactone + H2O <=> 2-Chloro-5-methylmaleylacetate (R09222, EC 3.1.1.45). Catalysed by carboxymethylenebutenolidase: KPNIH32_00940.

The pathway described above: Toluene degradation - Klebsiella pneumoniae subsp. pneumoniae KPNIH32
KEGG pathway kpg00623
Class: Metabolism > Xenobiotics biodegradation and metabolism
